Path2Models BMID000000141828: Zeatin biosynthesis
Organism: Dehalococcoides sp. (strain GT)
1 reaction and 1 gene.
The model assigns no subsystems; reactions are grouped by the KEGG pathway of their KEGG reaction, so a group may be only a fragment of its pathway. Arrows are two-way because the pipeline did not curate directions.

- Dimethylallyl diphosphate + polynucleotide <-> diphosphate(3-) + tRNA containing 6-isopentenyladenosine in the intracellular. delta2-isopentenyl-diphosphate:tRNA isopentenyltransferase (EC 2.5.1.75, 2.5.1.8), encoded by DehalGT_0632.